Riboflavin metabolism in Acinetobacter baumannii strain 1096997.4
Subsystem of iCN718 strain model 1096997.4, a genome-scale metabolic model of Acinetobacter baumannii strain 1096997.4. It holds 10 reactions and 8 genes.

- GTP C10H12N5O14P3 + 3 H2O -> 2 5 Diamino 6 hydroxy 4 5 phosphoribosylamino pyrimidine C9H14N5O8P + Formate + 2 H+ + Diphosphate in the cytosol. GTP cyclohydrolase II, encoded by ABAYE0096 or ABAYE0379.
- 2 5 Diamino 6 hydroxy 4 5 phosphoribosylamino pyrimidine C9H14N5O8P + H2O + H+ -> 5-Amino-6-(5'-phosphoribosylamino)uracil + Ammonium in the cytosol. Diaminohydroxyphosphoribosylaminopyrimidine deaminase, encoded by ABAYE3546.
- 5-Amino-6-(5'-phosphoribosylamino)uracil + H+ + NADPH -> 5-Amino-6-(5'-phosphoribitylamino)uracil + NADP+ in the cytosol. 5-amino-6-(5-phosphoribosylamino)uracil reductase (EC 1.1.1.193), encoded by ABAYE3546.
- 5-Amino-6-(5'-phosphoribitylamino)uracil + H2O -> 4-(1-D-Ribitylamino)-5-aminouracil + Phosphate in the cytosol. Pyrimidine phosphatase (EC 3.1.3.-, 3.1.3.104), no gene assigned.
- 4-(1-D-Ribitylamino)-5-aminouracil + 3,4-dihydroxy-2-butanone 4-phosphate -> 6,7-Dimethyl-8-(1-D-ribityl)lumazine + 2 H2O + Phosphate in the cytosol. Riboflavin synthase (EC 2.5.1.78, 2.5.1.9), encoded by ABAYE0095.
- 2 6,7-Dimethyl-8-(1-D-ribityl)lumazine -> 4-(1-D-Ribitylamino)-5-aminouracil + Riboflavin C17H20N4O6 in the cytosol. Riboflavin synthase (EC 2.5.1.9), encoded by ABAYE3544.
- ATP C10H12N5O13P3 + Riboflavin C17H20N4O6 -> ADP C10H12N5O10P2 + FMN C17H19N4O9P + H+ in the cytosol. Riboflavin kinase (EC 2.7.1.26), encoded by ABAYE3851.
- ATP C10H12N5O13P3 + FMN C17H19N4O9P + H+ -> FAD + Diphosphate in the cytosol. FMN adenylyltransferase (EC 2.7.7.2), encoded by ABAYE3851.
- D-Ribulose 5-phosphate -> 3,4-dihydroxy-2-butanone 4-phosphate + Formate + H+ in the cytosol. 3,4-Dihydroxy-2-butanone-4-phosphate synthase (EC 4.1.99.12), encoded by ABAYE0096 or ABAYE2987.
- 5,6-Dimethylbenzimidazole + Nicotinate D-ribonucleotide -> N1-(5-Phospho-alpha-D-ribosyl)-5,6-dimethylbenzimidazole + H+ + Nicotinate in the cytosol. Nicotinate-nucleotide dimethylbenzimidazole phosphoribosyltransferase (EC 2.4.2.21), encoded by ABAYE1993.

Genes: ABAYE0096, ABAYE0379, ABAYE3546, ABAYE2987, ABAYE0095, ABAYE3544, ABAYE3851, ABAYE1993